Glycolysis / Gluconeogenesis in Escherichia coli str. K-12 substr. MG1655
Subsystem of OAcetModel (HelgeMonsson/MasterThesis), a genome-scale metabolic model of Escherichia coli str. K-12 substr. MG1655. It holds 23 reactions and 36 genes.
The model file names no subsystems; reactions are grouped by the subsystem or pathway that their identifiers have in BiGG, VMH, KEGG or MetaCyc, so a group may be only a fragment of its pathway.

1. Enolase (ENO), EC 4.2.1.11
   D-Glycerate 2-phosphate <-> H2O + Phosphoenolpyruvate  (cytosol)
   Genes: eno

2. Pyruvate kinase (PYK), EC 2.7.1.40
   ADP + H+ + Phosphoenolpyruvate -> ATP + Pyruvate  (cytosol)
   Genes: pykA or pykF

3. Pyruvate dehydrogenase (PDH), EC 1.2.1, 1.2.1.51, 1.2.4.1
   CoA + NAD+ + Pyruvate -> Acetyl-CoA + CO2 + NADH  (cytosol)
   Genes: aceF and lpd and aceE

4. Phosphoenolpyruvate synthase (PPS), EC 2.7.9.2
   ATP + H2O + Pyruvate -> AMP + 2 H+ + Phosphoenolpyruvate + Phosphate  (cytosol)
   Genes: ppsA

5. Glucose-1-phosphatase (G1PPpp), EC 3.1.3.10
   D-Glucose 1-phosphate + H2O -> D-Glucose + Phosphate  (periplasm)
   Genes: agp or phoA

6. Phosphoglycerate mutase (PGM), EC 5.4.2.1, 5.4.2.11, 5.4.2.12
   D-Glycerate 2-phosphate <-> 3-Phospho-D-glycerate  (cytosol)
   Genes: gpmA or gpmM

7. Phosphoglycerate kinase (PGK), EC 2.7.2.3
   3-Phospho-D-glycerate + ATP <-> 3-Phospho-D-glyceroyl phosphate + ADP  (cytosol)
   Genes: pgk

8. Glyceraldehyde-3-phosphate dehydrogenase (GAPD), EC 1.2.1.12, 1.2.1.59
   Glyceraldehyde 3-phosphate + NAD+ + Phosphate <-> 3-Phospho-D-glyceroyl phosphate + H+ + NADH  (cytosol)
   Genes: gapA

9. Fructose 6-phosphate aldolase (F6PA), EC 4.1.2
   D-Fructose 6-phosphate <-> Dihydroxyacetone + Glyceraldehyde 3-phosphate  (cytosol)
   Genes: fsaA or fsaB

10. Fructose-bisphosphate aldolase (FBA), EC 4.1.2.13
   D-Fructose 1,6-bisphosphate <-> Dihydroxyacetone phosphate + Glyceraldehyde 3-phosphate  (cytosol)
   Genes: fbaA or fbaB

11. Triose-phosphate isomerase (TPI), EC 5.3.1.1
   Dihydroxyacetone phosphate <-> Glyceraldehyde 3-phosphate  (cytosol)
   Genes: tpiA

12. Fructose-bisphosphatase (FBP), EC 3.1.3.11
   D-Fructose 1,6-bisphosphate + H2O -> D-Fructose 6-phosphate + Phosphate  (cytosol)
   Genes: fbp or glpX or yggF or yidA

13. Phosphofructokinase (PFK), EC 2.7.1.11
   ATP + D-Fructose 6-phosphate -> ADP + D-Fructose 1,6-bisphosphate + H+  (cytosol)
   Genes: pfkA or pfkB

14. Glucose-6-phosphate isomerase (PGI), EC 5.3.1.9
   D-Glucose 6-phosphate <-> D-Fructose 6-phosphate  (cytosol)
   Genes: pgi

15. Glucose-1-phosphatase (G1PP), EC 3.1.3.10
   D-Glucose 1-phosphate + H2O -> D-Glucose + Phosphate  (cytosol)
   Genes: hxpA or yihX or yidA

16. Hexokinase (D-glucose:ATP) (HEX1), EC 2.7.1.1, 2.7.1.2
   ATP + D-Glucose -> ADP + D-Glucose 6-phosphate + H+  (cytosol)
   Genes: glk

17. Glucose-6-phosphate phosphatase (G6PP), EC 3.1.3.58, 3.1.3.9
   D-Glucose 6-phosphate + H2O -> D-Glucose + Phosphate  (cytosol)
   Genes: ybiV or yigL or hxpA

18. 1,4-alpha-glucan branching enzyme (glycogen -> bglycogen) (GLBRAN2), EC 2.4.1.18
   Glycogen -> Branching glycogen  (cytosol)
   Genes: glgB

19. Glycogen phosphorylase (GLCP2), EC 2.4.1.1
   Branching glycogen + Phosphate -> D-Glucose 1-phosphate  (cytosol)
   Genes: malP or glgP

20. Glucose-1-phosphate adenylyltransferase (GLGC), EC 2.7.7.27
   ATP + D-Glucose 1-phosphate + H+ -> ADPglucose + Diphosphate  (cytosol)
   Genes: glgC

21. Glycogen synthase (ADPGlc) (GLCS1), EC 2.4.1.21
   ADPglucose -> ADP + Glycogen + H+  (cytosol)
   Genes: glgA

22. Glycogen phosphorylase (GLCP)
   Glycogen + Phosphate -> D-Glucose 1-phosphate  (cytosol)
   Genes: glgP or malP

23. Glycogen debranching enzyme (bglycogen -> glycogen) (GLDBRAN2), EC 2.4.1.18
   Branching glycogen -> Glycogen  (cytosol)
   Genes: glgX

Genes: eno, fsaA, fsaB, fbaA, fbaB, fbp, glpX, yggF, yidA, hxpA, yihX, agp, phoA, ybiV, yigL, gapA, glgB, glgP, malP, glgA, glgX, glgC, glk, aceF, lpd, aceE, pfkA, pfkB, pgi, pgk, gpmA, gpmM, ppsA, pykA, pykF, tpiA